SI3_iJN1411final_flux_w_rhamnolipid_biosynthesis (liaochen1988/Source_code_for_Pseudomonas_Metabolomics_Paper): Transport, Inner Membrane (part 1 of 2)
Organism: Pseudomonas putida KT2440
258 reactions and 201 genes.
The model file names no subsystems; reactions are grouped by the subsystem or pathway that their identifiers have in BiGG, VMH, KEGG or MetaCyc, so a group may be only a fragment of its pathway.

reaction | equation | compartment | EC | gene rule | PMID
2 5 diketo D gluconate transport via proton symport reversible periplasm | 2 5 diketo D gluconate [periplasm] + H [periplasm] ⇌ 2 5 diketo D gluconate [cytosol] + H [cytosol] | several | - | - | -
2 Acyl sn glycero 3 phosphoethanolamine n C160 transporter via facilitated diffusion periplasm | 2 Acyl sn glycero 3 phosphoethanolamine n C160 [periplasm] → 2 Acyl sn glycero 3 phosphoethanolamine n C160 [cytosol] | several | - | PP_1700 | -
2 Acyl sn glycero 3 phosphoethanolamine n C161 transporter via facilitated diffusion periplasm | 2 Acyl sn glycero 3 phosphoethanolamine n C161 [periplasm] → 2 Acyl sn glycero 3 phosphoethanolamine n C161 [cytosol] | several | - | PP_1700 | -
2 Acyl sn glycero 3 phosphoethanolamine n C180 transporter via facilitated diffusion periplasm | 2 Acyl sn glycero 3 phosphoethanolamine n C180 [periplasm] → 2 Acyl sn glycero 3 phosphoethanolamine n C180 [cytosol] | several | - | PP_1700 | -
2 Acyl sn glycero 3 phosphoethanolamine n C181 transporter via facilitated diffusion periplasm | 2 Acyl sn glycero 3 phosphoethanolamine n C181 [periplasm] → 2 Acyl sn glycero 3 phosphoethanolamine n C181 [cytosol] | several | - | PP_1700 | -
2 Acyl sn glycero 3 phosphoglycerol n C160 transporter via facilitated diffusion periplasm | 2 Acyl sn glycero 3 phosphoglycerol n C160 [periplasm] → 2 Acyl sn glycero 3 phosphoglycerol n C160 [cytosol] | several | - | PP_1700 | -
2 Acyl sn glycero 3 phosphoglycerol n C161 transporter via facilitated diffusion periplasm | 2 Acyl sn glycero 3 phosphoglycerol n C161 [periplasm] → 2 Acyl sn glycero 3 phosphoglycerol n C161 [cytosol] | several | - | PP_1700 | -
2 Acyl sn glycero 3 phosphoglycerol n C180 transporter via facilitated diffusion periplasm | 2 Acyl sn glycero 3 phosphoglycerol n C180 [periplasm] → 2 Acyl sn glycero 3 phosphoglycerol n C180 [cytosol] | several | - | PP_1700 | -
2 Acyl sn glycero 3 phosphoglycerol n C181 transporter via facilitated diffusion periplasm | 2 Acyl sn glycero 3 phosphoglycerol n C181 [periplasm] → 2 Acyl sn glycero 3 phosphoglycerol n C181 [cytosol] | several | - | PP_1700 | -
2 ketogluconate transporter | 2 Dehydro D gluconate [periplasm] + H [periplasm] → 2 Dehydro D gluconate [cytosol] + H [cytosol] | several | - | PP_3377 | -
DHCINM transport via diffusion periplasm | 3 4 Dihydroxy trans cinnamate [periplasm] ⇌ 3 4 Dihydroxy trans cinnamate [cytosol] | several | - | - | -
3 4 Dihydroxy L phenylalanine transport | 3 4 Dihydroxy L phenylalanine [periplasm] + H [periplasm] → 3 4 Dihydroxy L phenylalanine [cytosol] + H [cytosol] | several | - | - | -
HIsovalerate symport periplasm | 3 Methylbutanoic acid [periplasm] + H [periplasm] → 3 Methylbutanoic acid [cytosol] + H [cytosol] | several | - | - | -
6 Hydroxy Nicotinic acid transport via proton symport periplasm | 6 Hydroxynicotinate [periplasm] + H [periplasm] ⇌ 6 Hydroxynicotinate [cytosol] + H [cytosol] | several | - | PP_3940 | -
4 aminobutyrate transport in via proton symport periplasm | 4 Aminobutanoate [periplasm] + H [periplasm] → 4 Aminobutanoate [cytosol] + H [cytosol] | several | - | PP_4106 or PP_2543 or PP_2911 or PP_4756 | -
acetoacetate transport via proton symport periplasm | Acetoacetate [periplasm] + H [periplasm] ⇌ Acetoacetate [cytosol] + H [cytosol] | several | - | PP_3124 | -
acetaldehyde reversible transport periplasm | Acetaldehyde [periplasm] ⇌ Acetaldehyde [cytosol] | several | - | - | -
citrate transport via sodium symport periplasm | cis Aconitate [periplasm] + Sodium [periplasm] → cis Aconitate [cytosol] + Sodium [cytosol] | several | - | PP_1416 and PP_1417 and PP_1418 | -
O Acetyl L serine export via facilitated transport | O Acetyl L serine [cytosol] → O Acetyl L serine [periplasm] | several | - | PP_2872 | -
R acetoin transport via proton symport periplasm | R Acetoin [periplasm] + H [periplasm] → R Acetoin [cytosol] + H [cytosol] | several | - | - | -
acetate reversible transport via proton symport periplasm | Acetate [periplasm] + H [periplasm] ⇌ Acetate [cytosol] + H [cytosol] | several | - | - | -
NaAcetate symport periplasm | Acetate [periplasm] + Sodium [periplasm] → Acetate [cytosol] + Sodium [cytosol] | several | - | PP_1743 | -
acetate transport in via proton symport | Acetate [periplasm] + 2 H [periplasm] → Acetate [cytosol] + 2 H [cytosol] | several | - | PP_1188 | -
adenine transport via proton symport reversible periplasm | Adenine [periplasm] + H [periplasm] ⇌ Adenine [cytosol] + H [cytosol] | several | - | PP_4653 | -
Adenosylcobalamin transport via ABC system periplasm | Adenosylcobalamin [periplasm] + ATP [cytosol] + H2O [cytosol] → Adenosylcobalamin [cytosol] + ADP [cytosol] + H [cytosol] + Phosphate [cytosol] | several | - | (PP_0524 and PP_4687 and PP_4688) or (PP_0524 and PP_2417 and PP_2416) | -
copper transport in via permease no H | silver [periplasm] → silver [cytosol] | several | - | - | -
2 oxoglutarate reversible transport via symport periplasm | 2 Oxoglutarate [periplasm] + H [periplasm] ⇌ 2 Oxoglutarate [cytosol] + H [cytosol] | several | - | PP_1400 | -
D alanyl D alanine DalaDala transport via ABC system periplasm | D Alanyl D alanine [periplasm] + ATP [cytosol] + H2O [cytosol] → ADP [cytosol] + D Alanyl D alanine [cytosol] + H [cytosol] + Phosphate [cytosol] | several | - | (PP_0882 or PP_0884 or PP_0885) and PP_0881 and PP_0880 and PP_0879 and PP_0878 | -
L alanine transport via ABC system periplasm | L Alanine [periplasm] + ATP [cytosol] + H2O [cytosol] → ADP [cytosol] + L Alanine [cytosol] + H [cytosol] + Phosphate [cytosol] | several | - | PP_1137 and PP_1138 and PP_1139 and PP_1140 and PP_1141 | -
L alanine transport in via proton symport periplasm | L Alanine [periplasm] + H [periplasm] → L Alanine [cytosol] + H [cytosol] | several | - | PP_4840 | -
L alanine transport in via sodium symport periplasm | L Alanine [periplasm] + Sodium [periplasm] → L Alanine [cytosol] + Sodium [cytosol] | several | - | PP_0496 | -
allantoin transport in via proton symport periplasm | Allantoin [periplasm] + H [periplasm] ⇌ Allantoin [cytosol] + H [cytosol] | several | - | PP_4309 | -
Ampicilin transport periplasm | Ampicillin [periplasm] → Ampicillin [cytosol] | several | - | - | -
aerobactin transport via ABC system periplasm | Aerobactin [periplasm] + ATP [cytosol] + H2O [cytosol] → ADP [cytosol] + Aerobactin [cytosol] + H [cytosol] + Phosphate [cytosol] | several | - | (PP_2417 and PP_2416 and PP_2418) or ((PP_2593 or PP_2594) and PP_2592 and PP_2591) | -
L arabinose transport via proton antiport periplasm | L Arabinose [cytosol] + H [periplasm] → L Arabinose [periplasm] + H [cytosol] | several | - | PP_2428 | -
L arginine transport via ABC system periplasm | L Arginine [periplasm] + ATP [cytosol] + H2O [cytosol] → ADP [cytosol] + L Arginine [cytosol] + H [cytosol] + Phosphate [cytosol] | several | 3.6.3.21 | (PP_4483 and PP_4484 and PP_4485 and PP_4486) or (PP_1297 and PP_1299 and PP_1300 and PP_1298) | -
arginineornithine antiporter periplasm | L Arginine [periplasm] + Ornithine [cytosol] ⇌ L Arginine [cytosol] + Ornithine [periplasm] | several | - | PP_1002 or PP_1003 | -
ornithine transport via ABC system periplasm | ATP [cytosol] + H2O [cytosol] + Ornithine [periplasm] → ADP [cytosol] + H [cytosol] + Ornithine [cytosol] + Phosphate [cytosol] | several | 3.6.3.21 | (PP_4483 and PP_4484 and PP_4485 and PP_4486) or (PP_0280 and PP_0281 and PP_0282 and PP_0283) | -
L lysine transport in via proton symport periplasm | L Arginine [periplasm] + H [periplasm] → L Arginine [cytosol] + H [cytosol] | several | - | PP_3727 | -
L aspartate transport via ABC system periplasm | L Aspartate [periplasm] + ATP [cytosol] + H2O [cytosol] → ADP [cytosol] + L Aspartate [cytosol] + H [cytosol] + Phosphate [cytosol] | several | 3.6.3.21 | (PP_1297 and PP_1299 and PP_1300 and PP_1298) or (PP_1071 and PP_1070 and PP_1068 and PP_1069) | -
L aspartate transport in via proton symport periplasm | L Aspartate [periplasm] + H [periplasm] → L Aspartate [cytosol] + H [cytosol] | several | - | PP_0137 | -
beta alanine transport in via proton symport periplasm | beta Alanine [periplasm] + H [periplasm] → beta Alanine [cytosol] + H [cytosol] | several | - | PP_4840 or PP_0284 | -
R 3 Hydroxybutanoate transport via H symport | R 3 Hydroxybutanoate [periplasm] + H [periplasm] → R 3 Hydroxybutanoate [cytosol] + H [cytosol] | several | - | PP_3074 | -
R 3 Hydroxy acid transport diffusion C40 periplasm | R 3 Hydroxybutanoate [periplasm] ⇌ R 3 Hydroxybutanoate [cytosol] | several | - | - | -
biliverdin transport via diffusion periplasm to cytoplasm | Biliverdin [periplasm] ⇌ Biliverdin [cytosol] | several | - | - | -
butanediol pasive diffusion | R R 2 3 Butanediol [periplasm] ⇌ R R 2 3 Butanediol [cytosol] | several | - | - | -
Biotin transport via proton symport periplasm | Biotin [periplasm] + H [periplasm] → Biotin [cytosol] + H [cytosol] | several | - | - | -
butanesulfonate transport via ABC system periplasm | ATP [cytosol] + butanesulfonate [periplasm] + H2O [cytosol] → ADP [cytosol] + butanesulfonate [cytosol] + H [cytosol] + Phosphate [cytosol] | several | - | (PP_0237 and PP_0240 and PP_0239) or (PP_0233 and PP_0232 and PP_0231) | -
Benzoate proton symport periplasm | Benzoate [periplasm] + H [periplasm] ⇌ Benzoate [cytosol] + H [cytosol] | several | - | PP_3165 | -
benzoate transport in via proton symport 2H | Benzoate [periplasm] + 2 H [periplasm] → Benzoate [cytosol] + 2 H [cytosol] | several | - | PP_1188 | -
catechol transport via diffusion periplasm | Catechol [periplasm] ⇌ Catechol [cytosol] | several | - | - | -
Cobinamide transport via ABC system uptake periplasm | ATP [cytosol] + Cobinamide [periplasm] + H2O [cytosol] → ADP [cytosol] + Cobinamide [cytosol] + H [cytosol] + Phosphate [cytosol] | several | 3.6.3.33 | (PP_0524 and PP_4687 and PP_4688) or (PP_0524 and PP_2417 and PP_2416) | -
Cob 1 alamin transport via ABC system periplasm | ATP [cytosol] + Cob I alamin [periplasm] + H2O [cytosol] → ADP [cytosol] + Cob I alamin [cytosol] + H [cytosol] + Phosphate [cytosol] | several | 3.6.3.33 | (PP_0524 and PP_4687 and PP_4688) or (PP_0524 and PP_2417 and PP_2416) | -
cadmium Cd2 transport out via proton antiport periplasm | Cadmium [cytosol] + H [periplasm] + potassium [periplasm] → Cadmium [periplasm] + H [cytosol] + potassium [cytosol] | several | - | PP_0026 | -
L Cysteinylglycine Cys Gly transport via ABC system periplasm | ATP [cytosol] + Cys Gly [periplasm] + H2O [cytosol] → ADP [cytosol] + Cys Gly [cytosol] + H [cytosol] + Phosphate [cytosol] | several | - | (PP_0882 or PP_0884 or PP_0885) and PP_0881 and PP_0880 and PP_0879 and PP_0878 | -
choline transport via ABC system periplasm | ATP [cytosol] + Choline [periplasm] + H2O [cytosol] → ADP [cytosol] + Choline [cytosol] + H [cytosol] + Phosphate [cytosol] | several | - | (PP_0868 and (PP_0869 or PP_0871) and PP_0870) or (PP_0294 and PP_0295 and PP_0296) | -
choline sodium cotransport | Choline [periplasm] + Sodium [periplasm] → Choline [cytosol] + Sodium [cytosol] | several | - | PP_5061 or PP_0229 or PP_3957 or PP_5374 | -
Chorismate reversible transport via proton symport periplasm | chorismate [periplasm] + H [periplasm] ⇌ chorismate [cytosol] + H [cytosol] | several | - | - | -
Cinnamic acid transport diffusion periplasm | trans Cinnamate [cytosol] ⇌ trans Cinnamate [periplasm] | several | - | - | -
citrate transport via sodium symport periplasm | Citrate [periplasm] + Sodium [periplasm] → Citrate [cytosol] + Sodium [cytosol] | several | - | PP_1416 and PP_1417 and PP_1418 | -
citrate transport in via proton symport | Citrate [periplasm] + H [periplasm] ⇌ Citrate [cytosol] + H [cytosol] | several | - | PP_2703 or PP_2057 or PP_0147 | -
Chloramphenicol transport via diffusion periplasm to cytosol | Chloramphenicol [periplasm] → Chloramphenicol [cytosol] | several | - | - | -
CO2 transporter via diffusion periplasm | CO2 [periplasm] ⇌ CO2 [cytosol] | several | - | PP_s0001 | -
cobalt transport out via proton antiporter periplasm | Co2 [cytosol] + H [periplasm] + potassium [periplasm] → Co2 [periplasm] + H [cytosol] + potassium [cytosol] | several | - | PP_0026 | -
conyferyl alcohol transport via diffusion periplasm | Coniferol [periplasm] ⇌ Coniferol [cytosol] | several | - | - | -
Creatine transport via proton symport reversible periplasm | Creatine [periplasm] + H [periplasm] ⇌ Creatine [cytosol] + H [cytosol] | several | - | PP_3666 | -
L carnitine transport via ABC system periplasm | ATP [cytosol] + L Carnitine [periplasm] + H2O [cytosol] → ADP [cytosol] + L Carnitine [cytosol] + H [cytosol] + Phosphate [cytosol] | several | - | (PP_0868 and (PP_0869 or PP_0871) and PP_0870) or (PP_0304 and PP_0294 and PP_0295) | -
chromite transport periplasm to cytoplasm | chromite [periplasm] → chromite [cytosol] | several | - | - | -
Cretinine transport via proton symport reversible periplasm | Creatinine [periplasm] + H [periplasm] ⇌ Creatinine [cytosol] + H [cytosol] | several | - | - | -
cytosine transport in via proton symport periplasm | Cytosine [periplasm] + H [periplasm] → Cytosine [cytosol] + H [cytosol] | several | - | PP_3187 | -
Cyanate transport via proton symport periplasm | Hydrogen cyanide CHN [periplasm] + H [periplasm] → Hydrogen cyanide CHN [cytosol] + H [cytosol] | several | - | PP_3751 or PP_0970 | -
D cysteine uptake via ABC system periplasm | ATP [cytosol] + D Cysteine [periplasm] + H2O [cytosol] → ADP [cytosol] + D Cysteine [cytosol] + H [cytosol] + Phosphate [cytosol] | several | - | - | -
D alanine transport via ABC system periplasm | D Alanine [periplasm] + ATP [cytosol] + H2O [cytosol] → ADP [cytosol] + D Alanine [cytosol] + H [cytosol] + Phosphate [cytosol] | several | - | PP_4863 and PP_4864 and PP_4866 and PP_4867 and PP_4865 | -
D alanine transport in via proton symport periplasm | D Alanine [periplasm] + H [periplasm] → D Alanine [cytosol] + H [cytosol] | several | - | PP_4840 | -
M diaminopimelic acid ABC transport periplasm | meso 2 6 Diaminoheptanedioate [periplasm] + ATP [cytosol] + H2O [cytosol] → meso 2 6 Diaminoheptanedioate [cytosol] + ADP [cytosol] + H [cytosol] + Phosphate [cytosol] | several | - | - | -
DOPA transport periplasm | Dopamine [periplasm] ⇌ Dopamine [cytosol] | several | - | - | -
D phenylalanine reversible transport via proton symport periplasm | H [periplasm] + D Phenylalanine [periplasm] ⇌ H [cytosol] + D Phenylalanine [cytosol] | several | - | - | -
D serine transport in via proton symport periplasm | H [periplasm] + D Serine [periplasm] → H [cytosol] + D Serine [cytosol] | several | - | PP_4840 | -
D tyrosine reversible transport via proton symport periplasm | H [periplasm] + D Tyrosine [periplasm] ⇌ H [cytosol] + D Tyrosine [cytosol] | several | - | - | -
D lactate transport via proton symport periplasm | H [periplasm] + D Lactate [periplasm] ⇌ H [cytosol] + D Lactate [cytosol] | several | - | PP_4735 | -
ethanolamine transport in via proton symport | Ethanolamine [periplasm] + H [periplasm] → Ethanolamine [cytosol] + H [cytosol] | several | - | PP_0544 | -
ethanesulfonate transport via ABC system periplasm | ATP [cytosol] + ethanesulfonate [periplasm] + H2O [cytosol] → ADP [cytosol] + ethanesulfonate [cytosol] + H [cytosol] + Phosphate [cytosol] | several | - | (PP_0233 and PP_0232 and PP_0231) or (PP_0237 and PP_0240 and PP_0239) | -
ethanol reversible transport via diffusion periplasm | Ethanol [periplasm] ⇌ Ethanol [cytosol] | several | - | PP_s0001 | -
fatty acid CoA ligase pentanoate valerate transport via vectoral Co A coupling | ATP [cytosol] + CoA [cytosol] + H [periplasm] + Pentanoate [periplasm] → AMP [cytosol] + H [cytosol] + Diphosphate [cytosol] + Pentanoyl CoA [cytosol] | several | 6.2.1.3 | PP_2213 or PP_4549 or PP_4550 | -
formaldehyde transport via diffusion periplasm | Formaldehyde [periplasm] ⇌ Formaldehyde [cytosol] | several | - | - | -
Ferribactin ABC system cytoplasm to periplasm | ATP [cytosol] + ferribactin Pputida KT2440 specific [cytosol] + H2O [cytosol] → ADP [cytosol] + ferribactin Pputida KT2440 specific [periplasm] + H [cytosol] + Phosphate [cytosol] | several | - | PP_4216 | -
enterochelin transport secretion | Enterochelin [cytosol] + H [periplasm] → Enterochelin [periplasm] + H [cytosol] | several | - | - | -
ferulate transport via diffusion periplasm | Ferulate [periplasm] ⇌ Ferulate [cytosol] | several | - | - | -
formate transport via proton symport uptake only periplasm | Formate [periplasm] + H [periplasm] → Formate [cytosol] + H [cytosol] | several | - | PP_1156 | -
D fructose transport via PEPPyr PTS periplasm | D Fructose [periplasm] + Phosphoenolpyruvate [cytosol] → D Fructose 1 phosphate [cytosol] + Pyruvate [cytosol] | several | - | PP_0795 and PP_0793 | -
pyruvate reversible transport via proton symport periplasm | H [periplasm] + Pyruvate [periplasm] ⇌ H [cytosol] + Pyruvate [cytosol] | several | - | - | -
Fumarate transport via proton symport 2 H periplasm | Fumarate [periplasm] + 2 H [periplasm] → Fumarate [cytosol] + 2 H [cytosol] | several | - | PP_1188 | -
sn glycerol 3 phosphoethanolamine transport via ABC system periplasm | ATP [cytosol] + sn Glycero 3 phosphoethanolamine [periplasm] + H2O [cytosol] → ADP [cytosol] + sn Glycero 3 phosphoethanolamine [cytosol] + H [cytosol] + Phosphate [cytosol] | several | - | - | -
sn glycerol 3 phosphoglycerol transport via ABC system periplasm | ATP [cytosol] + Glycerophosphoglycerol [periplasm] + H2O [cytosol] → ADP [cytosol] + Glycerophosphoglycerol [cytosol] + H [cytosol] + Phosphate [cytosol] | several | - | - | -
D galactarte transport via proton symport reversible periplasm | D Galactarate [periplasm] + H [periplasm] ⇌ D Galactarate [cytosol] + H [cytosol] | several | - | PP_3600 or PP_4758 or PP_1710 | -
D galacturonate transport via proton symport reversible periplasm | D Galacturonate [periplasm] + H [periplasm] ⇌ D Galacturonate [cytosol] + H [cytosol] | several | - | PP_1167 and PP_1169 and PP_1168 | -
GAproton symport transport | Gallic acid [periplasm] + H [periplasm] ⇌ Gallic acid [cytosol] + H [cytosol] | several | - | PP_2519 | -
Glycaldehyde transport via ABC system periplasm | ATP [cytosol] + Glycolaldehyde [periplasm] + H2O [cytosol] → ADP [cytosol] + Glycolaldehyde [cytosol] + H [cytosol] + Phosphate [cytosol] | several | - | PP_2673 and PP_2676 | -
D gluconate transport via proton symport reversible periplasm | D Gluconate [periplasm] + H [periplasm] ⇌ D Gluconate [cytosol] + H [cytosol] | several | - | PP_3417 or PP_0652 | -
D glucarate transport via proton symport reversible periplasm | D Glucarate [periplasm] + H [periplasm] ⇌ D Glucarate [cytosol] + H [cytosol] | several | - | PP_3600 or PP_4758 or PP_1710 | -
D glucuronate transport via proton symport reversible periplasm | D Glucuronate [periplasm] + H [periplasm] ⇌ D Glucuronate [cytosol] + H [cytosol] | several | - | PP_1167 and PP_1169 and PP_1168 | -
D glucose transport via ABC system periplasm | ATP [cytosol] + D Glucose [periplasm] + H2O [cytosol] → ADP [cytosol] + D Glucose [cytosol] + H [cytosol] + Phosphate [cytosol] | several | 3.6.3.17 | PP_1015 and PP_1016 and PP_1017 and PP_1018 | -
Glutarate reversible transport via symport periplasm | Glutarate [periplasm] + H [periplasm] ⇌ Glutarate [cytosol] + H [cytosol] | several | - | PP_1400 | -
L glutamate transport via ABC system periplasm | ATP [cytosol] + L Glutamate [periplasm] + H2O [cytosol] → ADP [cytosol] + L Glutamate [cytosol] + H [cytosol] + Phosphate [cytosol] | several | 3.6.3.21 | (PP_1297 and PP_1299 and PP_1300 and PP_1298) or (PP_1071 and PP_1070 and PP_1068 and PP_1069) | -
Naglutamate symport periplasm | L Glutamate [periplasm] + Sodium [periplasm] → L Glutamate [cytosol] + Sodium [cytosol] | several | - | PP_0996 | -
Glyceraldehyde facilitated diffusion periplasm | D Glyceraldehyde [periplasm] ⇌ D Glyceraldehyde [cytosol] | several | - | PP_1076 | -
Glycine betaine transport via ABC system periplasm | ATP [cytosol] + Glycine betaine [periplasm] + H2O [cytosol] → ADP [cytosol] + Glycine betaine [cytosol] + H [cytosol] + Phosphate [cytosol] | several | - | (PP_0868 and (PP_0869 or PP_0871) and PP_0870) or (PP_0294 and PP_0295 and PP_0296) or (PP_1741 and PP_0294 and PP_0295) | -
Glycine betaine transport via proton symport periplasm | Glycine betaine [periplasm] + H [periplasm] → Glycine betaine [cytosol] + H [cytosol] | several | - | PP_2914 | -
Betaine transport sodium symport | Glycine betaine [periplasm] + Sodium [periplasm] → Glycine betaine [cytosol] + Sodium [cytosol] | several | - | PP_0229 or PP_5061 or PP_3957 or PP_5374 | -
D glycerate transport via proton symport reversible periplasm | R Glycerate [periplasm] + H [periplasm] ⇌ R Glycerate [cytosol] + H [cytosol] | several | - | PP_3600 | -
glycolate transport via proton symport reversible periplasm | Glycolate [periplasm] + H [periplasm] ⇌ Glycolate [cytosol] + H [cytosol] | several | - | PP_4735 | -
glycolate transport via sodium symport periplasm | Glycolate [periplasm] + Sodium [periplasm] → Glycolate [cytosol] + Sodium [cytosol] | several | - | PP_1743 | -
glycerol transport via channel periplasm | Glycerol [cytosol] ⇌ Glycerol [periplasm] | several | - | PP_1076 | -
glycine transport in via proton symport periplasm | Glycine [periplasm] + H [periplasm] → Glycine [cytosol] + H [cytosol] | several | - | PP_4840 | -
glycine transport in via sodium symport periplasm | Glycine [periplasm] + Sodium [periplasm] → Glycine [cytosol] + Sodium [cytosol] | several | - | PP_0496 | -
glutathione export via ABC system cytoplasm to periplasm | ATP [cytosol] + Reduced glutathione [cytosol] + H2O [cytosol] → ADP [cytosol] + Reduced glutathione [periplasm] + H [cytosol] + Phosphate [cytosol] | several | - | - | -
guanine transport in via proton symport periplasm | Guanine [periplasm] + H [periplasm] → Guanine [cytosol] + H [cytosol] | several | - | PP_4290 or PP_4284 | -
H2O transport via diffusion periplasm | H2O [periplasm] ⇌ H2O [cytosol] | several | - | PP_4282 or PP_s0001 | -
h2s transport periplasm | Hydrogen sulfide [cytosol] → Hydrogen sulfide [periplasm] | several | - | - | -
S 3 Hydroxyacetylthio acid transport diffusion C40 periplasm | 3 Hydroxy 4 acetylthiobutanoic acid [periplasm] ⇌ 3 Hydroxy 4 acetylthiobutanoic acid [cytosol] | several | - | - | -
mercury Hg2 transport via diffusion periplasm to cytoplasm | Hg2 [periplasm] → Hg2 [cytosol] | several | - | - | -
Homogentisate transport in via proton symport periplam | H [periplasm] + Homogentisate [periplasm] → H [cytosol] + Homogentisate [cytosol] | several | - | - | -
L histidine transport via ABC system periplasm | ATP [cytosol] + H2O [cytosol] + L Histidine [periplasm] → ADP [cytosol] + H [cytosol] + L Histidine [cytosol] + Phosphate [cytosol] | several | 3.6.3.21 | PP_1297 and PP_1299 and PP_1300 and PP_1298 | -
L histidine reversible transport via proton symport periplasm | H [periplasm] + L Histidine [periplasm] ⇌ H [cytosol] + L Histidine [cytosol] | several | - | PP_0927 or PP_4492 | -
hypoxanthine transport in via proton symport periplasm | H [periplasm] + Hypoxanthine [periplasm] → H [cytosol] + Hypoxanthine [cytosol] | several | - | PP_4284 | -
citrate transport via sodium symport periplasm | Isocitrate [periplasm] + Sodium [periplasm] → Isocitrate [cytosol] + Sodium [cytosol] | several | - | PP_1416 and PP_1417 and PP_1418 | -
isocitrate transport in via proton symport | H [periplasm] + Isocitrate [periplasm] ⇌ H [cytosol] + Isocitrate [cytosol] | several | - | PP_2057 or PP_0147 or PP_2703 | -
L isoleucine transport via ABC system periplasm | ATP [cytosol] + H2O [cytosol] + L Isoleucine [periplasm] → ADP [cytosol] + H [cytosol] + L Isoleucine [cytosol] + Phosphate [cytosol] | several | - | (PP_1137 and PP_1138 and PP_1139 and PP_1140 and PP_1141) or (PP_4863 and PP_4864 and PP_4866 and PP_4867 and PP_4865) or (PP_1297 and PP_1299 and PP_1300 and PP_1298) | -
L isoleucine reversible transport via proton symport periplasm | H [periplasm] + L Isoleucine [periplasm] ⇌ H [cytosol] + L Isoleucine [cytosol] | several | - | PP_4184 | -
Indole transport diffusion irreversible | Indole [periplasm] → Indole [cytosol] | several | - | - | -
isethionate transport via ABC system periplasm | ATP [cytosol] + H2O [cytosol] + Isethionic acid [periplasm] → ADP [cytosol] + H [cytosol] + Isethionic acid [cytosol] + Phosphate [cytosol] | several | - | (PP_0237 and PP_0240 and PP_0239) or (PP_0233 and PP_0232 and PP_0231) | -
Lactose transport via proton aniport periplasm | H [periplasm] + Lactose [cytosol] → H [cytosol] + Lactose [periplasm] | several | - | PP_2428 | -
L leucine transport via ABC system periplasm | ATP [cytosol] + H2O [cytosol] + L Leucine [periplasm] → ADP [cytosol] + H [cytosol] + L Leucine [cytosol] + Phosphate [cytosol] | several | - | (PP_1137 and PP_1138 and PP_1139 and PP_1140 and PP_1141) or (PP_1297 and PP_1299 and PP_1300 and PP_1298) or (PP_4863 and PP_4864 and PP_4866 and PP_4867 and PP_4865) | -
L leucine reversible transport via proton symport periplasm | H [periplasm] + L Leucine [periplasm] ⇌ H [cytosol] + L Leucine [cytosol] | several | - | PP_4184 | -
L lysine transport via ABC system periplasm | ATP [cytosol] + H2O [cytosol] + L Lysine [periplasm] → ADP [cytosol] + H [cytosol] + L Lysine [cytosol] + Phosphate [cytosol] | several | 3.6.3.21 | (PP_4483 and PP_4484 and PP_4485 and PP_4486) or (PP_0280 and PP_0281 and PP_0282 and PP_0283) or (PP_3593 and PP_3594 and PP_3595 and PP_3597) | -
L lactate reversible transport via proton symport periplasm | H [periplasm] + L Lactate [periplasm] ⇌ H [cytosol] + L Lactate [cytosol] | several | - | PP_4735 | -